Nucleotide salvage pathway in an organism or community that the file does not name
Subsystem of Peptostreptococcaceae_MAG_01_testmultiplegenomes (TheMEMOLab/SalmonMicrobialGenomeAtlas_SMGA), a genome-scale metabolic model of an organism or community that the file does not name. It holds 3 reactions and 3 genes.

1. Guanine Phosphoribosyltransferase, EC 2.4.2.22, 2.4.2.7, 2.4.2.8
   Guanine + 5-Phospho-alpha-D-ribose 1-diphosphate → GMP + Diphosphate  (cytosol)
   Genes: Peptostreptococcaceae_MAG_01__testmultiplegenomes.RAST.CDS.1801

2. Hypoxanthine Phosphoribosyltransferase (Hypoxanthine), EC 2.4.2.8
   Hypoxanthine + 5-Phospho-alpha-D-ribose 1-diphosphate → IMP + Diphosphate  (cytosol)
   Genes: Peptostreptococcaceae_MAG_01__testmultiplegenomes.RAST.CDS.1801

3. uracil phosphoribosyltransferase, EC 2.4.2.9
   5-Phospho-alpha-D-ribose 1-diphosphate + uracil → Diphosphate + UMP  (cytosol)
   Genes: Peptostreptococcaceae_MAG_01__testmultiplegenomes.RAST.CDS.679 and Peptostreptococcaceae_MAG_01__testmultiplegenomes.RAST.CDS.597